. (ModelSEED/MicrobiomeNotebooks): Pyruvate metabolism
Organism: Blautia hansenii DSM 20583
9 reactions and 12 genes.
The model file names no subsystems; reactions are grouped by the subsystem or pathway that their identifiers have in BiGG, VMH, KEGG or MetaCyc, so a group may be only a fragment of its pathway.

1. (R)-Lactate:NAD+ oxidoreductase, EC 1.1.1.28
   NAD + D-Lactate <=> NADH + Pyruvate + H+  (cytosol)
   Genes: KPMKPI_08625

2. ATP:pyruvate,phosphate phosphotransferase, EC 2.7.9.1
   ATP + Phosphate + Pyruvate => PPi + AMP + Phosphoenolpyruvate + 2 H+  (cytosol)
   Genes: KPMKPI_04495

3. phosphate:oxaloacetate carboxy-lyase (adding phosphate;phosphoenolpyruvate-forming), EC 4.1.1.31
   H2O + CO2 + Phosphoenolpyruvate => Phosphate + Oxaloacetate + H+  (cytosol)

4. oxaloacetate carboxy-lyase (pyruvate-forming), EC 1.1.1.38, 1.1.1.40, 4.1.1.112
   Oxaloacetate + H+ => CO2 + Pyruvate  (cytosol)
   Genes: (KPMKPI_06460 or KPMKPI_11515) and KPMKPI_06475 and KPMKPI_06470

5. Acetyl-CoA:formate C-acetyltransferase, EC 2.3.1.54
   CoA + Pyruvate => Acetyl-CoA + Formate  (cytosol)
   Genes: KPMKPI_05065 or KPMKPI_05070

6. (S)-malate:NAD+ oxidoreductase (decarboxylating), EC 1.1.1.38, 1.1.1.39
   NAD + L-Malate => NADH + CO2 + Pyruvate  (cytosol)
   Genes: KPMKPI_01890 or KPMKPI_06725

7. Acetyl phosphate phosphohydrolase, EC 3.6.1.7
   H2O + Acetylphosphate => Phosphate + Acetate + H+  (cytosol)
   Genes: KPMKPI_14720

8. (S)-Malate:NADP+ oxidoreductase(oxaloacetate-decarboxylating), EC 1.1.1.40
   NADP + L-Malate => NADPH + CO2 + Pyruvate  (cytosol)
   Genes: KPMKPI_01890 or KPMKPI_06725

9. (R)-S-Lactoylglutathione methylglyoxal-lyase (isomerizing), EC 4.4.1.5
   (R)-S-Lactoylglutathione <=> GSH + 2-Oxopropanal  (cytosol)
   Genes: KPMKPI_05755